Model Exported from COBRA Toolbox (muratakdogan06/Surrogate-guided-MOBO-for-PHB-production): Energy metabolism
Organism: an organism or community that the file does not name
21 reactions and 37 genes.

- FAD + sn-Glycerol3-phosphate => FADH2 + Dihydroxyacetonephosphate in the cytosol. glycerol-3-phosphate dehydrogenase (EC 1.1.5.3), encoded by COBRAProtein423.
- FAD + (S)-Malate => Oxaloacetate + FADH2 in the cytosol. malate dehydrogenase (EC 1.1.5.4), encoded by COBRAProtein424.
- H2O + Diphosphate => H+ + 2 Orthophosphate in the cytosol. inorganic pyrophosphatase (EC 3.6.1.1), encoded by COBRAProtein444.
- ATP + Diphosphate <=> ADP + Triphosphate in the cytosol. polyphosphate kinase (EC 2.7.4.1), encoded by COBRAProtein445.
- ATP + Orthophosphate => Diphosphate + ADP in the cytosol. polyphosphate kinase (EC 2.7.4.1), encoded by COBRAProtein445.
- H2O + 4 ATP + 6 FADH2 + nitrogen => 2 Ammonia + 2 H+ + 4 ADP + 4 Orthophosphate + 6 FAD in the cytosol. nitrogenase (flavodoxin), encoded by COBRAProtein450.
- H+ + HCO3- <=> H2O + CO2 in the cytosol. carbonic anhydrase (cynT) (EC 4.2.1.1), encoded by COBRAProtein452 or COBRAProtein451.
- H+ + ATP + Sulfate => Diphosphate + Adenylylsulfate in the cytosol. sulfate adenylyltransferase (EC 2.7.7.4), encoded by COBRAProtein225.
- ATP + Adenylylsulfate => H+ + ADP + 3-Phosphoadenylylsulfate in the cytosol. adenylylsulfate kinase (EC 2.7.1.25), encoded by COBRAProtein453.
- thioredoxindithiol + 3-Phosphoadenylylsulfate => H+ + Sulfite + thioredoxindisulfide + Adenosine3,5-bisphosphate in the cytosol. phosphoadenosine phosphosulfate reductase (EC 1.8.4.8), encoded by COBRAProtein454.
- 4 H+ + 3 NADPH + Sulfite => 3 H2O + 3 NADP+ + Hydrogensulfide in the cytosol. sulfite reductase (NADPH) (EC 1.8.1.2), encoded by COBRAProtein456 and COBRAProtein455.
- O2 + FMNH2 + Ethylnitronate => H2O + Acetaldehyde + Nitrite + FMN in the cytosol. nitronate monooxygenase (EC 1.13.12.16), encoded by COBRAProtein1046.
- 3 NADH + 5 H+ + Nitrite => 3 NAD+ + 2 H2O + Ammonia in the cytosol. nitrite reductase (NAD(P)H) (EC 1.7.1.15), encoded by COBRAProtein448 and (COBRAProtein447 or COBRAProtein446).
- Thiosulfate + Cyanideion => Sulfite + Thiocyanate in the cytosol. thiosulfate sulfurtransferase (EC 2.8.1.1), encoded by COBRAProtein68.
- FADH2 [cytosol] + 2 H+_e [extracellular] + Menaquinone8 [cytosol] => 2 H+ [cytosol] + FAD [cytosol] + Menaquinol8 [cytosol]. FADH, no gene assigned.
- 2 ferricytochromec [cytosol] + Menaquinol8 [cytosol] => 2 ferrocytochromec [cytosol] + 2 H+_e [extracellular] + Menaquinone8 [cytosol]. cytochrome-c reductase, encoded by COBRAProtein429 and COBRAProtein428 and COBRAProtein427.
- 6 H+ [cytosol] + 0.5 O2 [cytosol] + 2 ferrocytochromec [cytosol] => H2O [cytosol] + 2 ferricytochromec [cytosol] + 4 H+_e [extracellular]. cytochrome-c oxidase (H+/e- = 2) (EC 1.9.3.1), encoded by COBRAProtein443 and COBRAProtein442 and COBRAProtein441 and COBRAProtein440.
- NADH + H+ + Menaquinone8 => NAD+ + Menaquinol8 in the cytosol. NADH dehydrogenase (menaquinone-8 & 0 protons) (EC 1.6.5.2), encoded by COBRAProtein425 or COBRAProtein426.
- 4 H+ [cytosol] + 0.5 O2 [cytosol] + Menaquinol8 [cytosol] => H2O [cytosol] + 4 H+_e [extracellular] + Menaquinone8 [cytosol]. cytochrome aa3-600 menaquinol oxidase (EC 7.1.1.5), encoded by (COBRAProtein430 or COBRAProtein435) and (COBRAProtein431 or COBRAProtein434) and COBRAProtein432 and COBRAProtein433.
- 2 H+ [cytosol] + 0.5 O2 [cytosol] + Menaquinol8 [cytosol] => H2O [cytosol] + 2 H+_e [extracellular] + Menaquinone8 [cytosol]. cytochrome oxidase bd (menaquinol-8: 2 protons) (EC 7.1.1.7), encoded by (COBRAProtein439 or COBRAProtein436) and (COBRAProtein437 or COBRAProtein438). PMID 4205741, 4217417, 4959088, 9721318, 10322036, 10601226, 11075936, 11815853, 13328874, 13426167, 15782292, 15971092, 16003778, 18682899.
- 2 H+ [cytosol] + Menaquinol8 [cytosol] + Nitrate [cytosol] => H2O [cytosol] + 2 H+_e [extracellular] + Menaquinone8 [cytosol] + Nitrite [cytosol]. Nitrate reductase (Menaquinol-8) (EC 1.7.99.0), encoded by COBRAProtein449.